One subsystem of 28118.6 (emmamglass/Bacterial_Pathogens_GENRE_Database), a genome-scale metabolic model of Odoribacter splanchnicus: 21 reactions and 39 genes.
The model file names no subsystems; reactions are grouped by the subsystem or pathway that their identifiers have in BiGG, VMH, KEGG or MetaCyc, so a group may be only a fragment of its pathway.
The model names genes by KEGG entries, such as hmu:Hmuk_1471. These are probably homologs, not this organism's own genes.

1. Udp-N-Acetylglucosamine Hydro-Lyase (Inverting; Udp-2-Acetamido-2,6-Dideoxy-Beta-L-Arabino-Hexos-4-Ulose-Forming), EC 4.2.1.115
   UDP-N-acetylglucosamine -> UDP-2-acetamido-2,6-dideoxy-beta-L-arabino-4-hexulose + H2O  (cytosol)
   Genes: hmu:Hmuk_1471 or osp:Odosp_0119 or osp:Odosp_3025

2. Udp-4-Amino-4,6-Dideoxy-N-Acetyl-Beta-L-Altrosamine:2-Oxoglutarate Aminotransferase, EC 2.6.1.92
   UDP-2-acetamido-4-amino-2,4,6-trideoxy-beta-L-altrose + 2-Oxoglutarate <-> L-Glutamate + UDP-2-acetamido-2,6-dideoxy-beta-L-arabino-4-hexulose  (cytosol)
   Genes: cni:Calni_0710

3. rxn07474, EC 2.6.1.87, 2.6.1.92
   UDP-L-Ara4O + L-Glutamate <-> UDP-L-Ara4N + 2-Oxoglutarate  (cytosol)
   Genes: chae:CH06BL_04830

4. alpha-L-arabinan arabinofuranohydrolase, EC 3.2.1.55
   H2O -> alpha-L-Arabinose  (cytosol)
   Genes: bdo:EL88_24150 or bun:Bun01g_04010 or osp:Odosp_3390 or bhf:C3V43_04785 or bxy:BXY_15710

5. chitobiose N-acetylglucosaminohydrolase, EC 3.2.1.52
   Chitobiose + H2O <-> 2 N-Acetyl-beta-D-glucosamine  (cytosol)
   Genes: osp:Odosp_0251 or osp:Odosp_0352 or osp:Odosp_2446 or osp:Odosp_3238 or gdj:Gdia_1396 or ecog:FIV45_17100 or osp:Odosp_2447 or pth:PTH_2281

6. UDP-N-acetyl-D-glucosamine 2-epimerase, EC 5.1.3.14
   UDP-N-acetylglucosamine <-> UDP-N-acetyl-D-mannosamine  (cytosol)
   Genes: osp:Odosp_3024 or bcel:BcellWH2_00699 or bhl:Bache_2456 or osp:Odosp_2499

7. UDP-N-acetyl-D-mannosamine:NAD+ 1-oxidoreductase, EC 1.1.1.-, 1.1.1.336
   UDP-N-acetyl-D-mannosamine + H2O + 2 NAD <-> UDP-N-acetyl-D-mannosaminouronate + 2 NADH + 3 H+  (cytosol)
   Genes: osp:Odosp_3023 or tfo:BFO_1051

8. Phosphoenolpyruvate:Udp-N-Acetyl-D-Glucosamine 1-Carboxyvinyl-Transferase, EC 2.5.1.7
   Phosphoenolpyruvate + UDP-N-acetylglucosamine -> UDP-N-acetylglucosamine enolpyruvate + Phosphate  (cytosol)
   Genes: serw:FY030_06315 or osp:Odosp_3104

9. UDP-N-acetylmuramate:NADP+ oxidoreductase, EC 1.1.1.158, 1.3.1.98
   UDP-MurNAc + NADP <-> NADPH + H+ + UDP-N-acetylglucosamine enolpyruvate  (cytosol)
   Genes: osp:Odosp_3524

10. UDP-N-acetylmuramate:NADP+ oxidoreductase, EC 1.1.1.158, 1.3.1.98
   UDP-MurNAc + NAD <-> NADH + H+ + UDP-N-acetylglucosamine enolpyruvate  (cytosol)
   Genes: osp:Odosp_3524

11. UDP-N-acetyl-D-glucosamine:NAD+ 6-oxidoreductase, EC 1.1.1.136
   H2O + 2 NAD + UDP-N-acetylglucosamine <-> UDP-N-acetyl-D-glucosaminouronate + 2 NADH + 3 H+  (cytosol)
   Genes: hsc:HVS_10085

12. UDP-N-acetyl-D-glucosamine 4-epimerase, EC 5.1.3.2, 5.1.3.7
   UDP-N-acetylglucosamine <-> UDP-N-acetyl-D-galactosamine  (cytosol)
   Genes: osp:Odosp_3554

13. rxn04703, EC 1.1.1.-
   UDP-N-acetyl-D-galactosamine + H2O + 2 NAD <-> UDP-N-acetyl-D-galactosaminuronic acid + 2 NADH + 3 H+  (cytosol)
   Genes: osp:Odosp_0958 or osp:Odosp_3555

14. 2,3-diacetamido-2,3-dideoxy-alpha-D-glucuronate 2-epimerase, EC 5.1.3.23
   UDP-2,3-diacetamido-2,3-dideoxy-alpha-D-glucuronate <-> UDP-2,3-diacetamido-2,3-dideoxy-alpha-D-mannuronate  (cytosol)
   Genes: osp:Odosp_0942

15. UDP-2,4-bis(acetamido)-2,4,6-trideoxy-beta-L-altropyranose hydrolase, EC 3.6.1.57
   UDP-2,4-bis(acetamido)-2,4,6-trideoxy-beta-L-altropyranose + H2O <-> 2,4-Bis(acetamido)-2,4,6-trideoxy-beta-L-altropyranose + UDP  (cytosol)
   Genes: osp:Odosp_0122

16. phosphoenolpyruvate:2,4-bis(acetylamino)-2,4,6-trideoxy-beta-L-altropyranose transferase (phosphate-hydrolysing, 2,7-acetylamino-transfering, 2-carboxy-2-oxoethyl-forming), EC 2.5.1.97
   H2O + Phosphoenolpyruvate + 2,4-Bis(acetamido)-2,4,6-trideoxy-beta-L-altropyranose -> 5,7-Bis(acetylamino)-3,5,7,9-tetradeoxy-L-glycero-alpha-L-manno-2-nonulopyranosonic acid + Phosphate  (cytosol)
   Genes: osp:Odosp_0125

17. CTP:pseudaminate cytidylyltransferase, EC 2.7.7.81
   CTP + 5,7-Bis(acetylamino)-3,5,7,9-tetradeoxy-L-glycero-alpha-L-manno-2-nonulopyranosonic acid -> CMP-5,7-diacetamido-3,5,7,9-tetradeoxy-L-glycero-alpha-L-manno-non-2-ulopyranosonate + PPi + H+  (cytosol)
   Genes: osp:Odosp_0121

18. beta-D-glucosaminide glucosaminohydrolase, EC 3.2.1.165
   H2O -> beta-D-Glucosamine  (cytosol)
   Genes: aalg:AREALGSMS7_01260

19. [1,4-(N-Acetyl-beta-D-glucosaminyl)]n glycanohydrolase, EC 3.2.1.14
   H2O <-> N-Acetyl-D-glucosaminide  (cytosol)
   Genes: tom:BWR18_11085 or roc:HF520_08005

20. [1,4-(N-Acetyl-beta-D-glucosaminyl)]n glycanohydrolase, EC 3.2.1.14
   H2O -> N-Acetyl-beta-D-glucosamine  (cytosol)
   Genes: tom:BWR18_11085 or roc:HF520_08005

21. D-Glucosamine-6-Phosphate Aminohydrolase (Ketol Isomerizing), EC 3.5.99.6
   H2O + D-Glucosamine phosphate <-> NH3 + 6-O-phosphonato-beta-D-fructofuranose  (cytosol)
   Genes: osp:Odosp_2261

Subsystem: Amino sugar and nucleotide sugar metabolism